Cardiolipin Biosynthesis CL(16:0/22:5(7Z,10Z,13Z,16Z,19Z)/18:0/18:0) (SMP0077604, PW078620)

Organism: Bos taurus
Category: Metabolic

Reactions and transport:
1. NADH + Dihydroxyacetone phosphate + Hydrogen Ion => NAD + Glycerol 3-phosphate; catalysed by Glycerol-3-phosphate dehydrogenase [NAD(+)], cytoplasmic (GPD1)
2. Palmityl-CoA + Glycerol 3-phosphate => Coenzyme A + LPA(16:0/0:0); catalysed by Dihydroxyacetone phosphate acyltransferase (GNPAT)
3. Clupanodonoyl-CoA + LPA(16:0/0:0) => Coenzyme A + PA(16:0/22:5(7Z,10Z,13Z,16Z,19Z)); catalysed by 1-acyl-sn-glycerol-3-phosphate acyltransferase delta (AGPAT4)
4. Transport: PA(16:0/22:5(7Z,10Z,13Z,16Z,19Z)) [Mitochondrial Outer Membrane] => PA(16:0/22:5(7Z,10Z,13Z,16Z,19Z)) [Mitochondrial Inner Membrane]
5. PA(16:0/22:5(7Z,10Z,13Z,16Z,19Z)) + Cytidine triphosphate => CDP-DG(16:0/22:5(7Z,10Z,13Z,16Z,19Z)) + Pyrophosphate; catalysed by Phosphatidate cytidylyltransferase 2 (CDS2); EC 2.7.7.41
6. CDP-DG(16:0/22:5(7Z,10Z,13Z,16Z,19Z)) + Glycerol 3-phosphate => Cytidine monophosphate + PGP(16:0/22:5(7Z,10Z,13Z,16Z,19Z)); catalysed by CDP-diacylglycerol--glycerol-3-phosphate 3-phosphatidyltransferase, mitochondrial (PGS1); EC 2.7.8.5
7. Water + PGP(16:0/22:5(7Z,10Z,13Z,16Z,19Z)) => PG(16:0/22:5(7Z,10Z,13Z,16Z,19Z)) + Phosphate; catalysed by Protein tyrosine phosphatase, mitochondrial 1 (PTPMT1)
8. PG(16:0/22:5(7Z,10Z,13Z,16Z,19Z)) + CDP-DG(18:0/18:0) => Cytidine monophosphate + CL(16:0/22:5(7Z,10Z,13Z,16Z,19Z)/18:0/18:0); catalysed by CRLS1 protein (CRLS1)

Linked pathways:
Glycolysis via Dihydroxyacetone phosphate

Proteins:
Glycerol-3-phosphate dehydrogenase [NAD(+)], cytoplasmic (GPD1, Q5EA88); Phosphatidate cytidylyltransferase 2 (CDS2, A0JNC1); Dihydroxyacetone phosphate acyltransferase (GNPAT, A4IF87); CDP-diacylglycerol--glycerol-3-phosphate 3-phosphatidyltransferase, mitochondrial (PGS1, Q2KJ28); CRLS1 protein (CRLS1, A5PJS7); Protein tyrosine phosphatase, mitochondrial 1 (PTPMT1, Q2NKZ7); 1-acyl-sn-glycerol-3-phosphate acyltransferase delta (AGPAT4, Q5E9R2)

Metabolites:
CDP-DG(16:0/22:5(7Z,10Z,13Z,16Z,19Z)); CDP-DG(18:0/18:0); CL(16:0/22:5(7Z,10Z,13Z,16Z,19Z)/18:0/18:0); Clupanodonoyl-CoA; Coenzyme A; Cytidine monophosphate; Cytidine triphosphate; Dihydroxyacetone phosphate; Glycerol 3-phosphate; Hydrogen Ion; LPA(16:0/0:0); NAD; NADH; PA(16:0/22:5(7Z,10Z,13Z,16Z,19Z)); PG(16:0/22:5(7Z,10Z,13Z,16Z,19Z)); PGP(16:0/22:5(7Z,10Z,13Z,16Z,19Z)); Palmityl-CoA; Phosphate; Pyrophosphate; Water

Description:
Cardiolipin (CL) is an important component of the inner mitochondrial membrane where it constitutes about 20% of the total lipid composition. It is essential for the optimal function of numerous enzymes that are involved in mitochondrial energy metabolism. (Wikipedia) Cardiolipin biosynthesis occurs mainly in the mitochondria, but there also exists an alternative synthesis route for CDP-diacylglycerol that takes place in the endoplasmic reticulum. This second route may supplement this pathway. All membrane-localized enzymes are coloured dark green in the image. First, dihydroxyacetone phosphate (or glycerone phosphate) from glycolysis is used by the cytosolic enzyme glycerol-3-phosphate dehydrogenase [NAD(+)] to synthesize sn-glycerol 3-phosphate. Second, the mitochondrial outer membrane enzyme glycerol-3-phosphate acyltransferase esterifies an acyl-group to the sn-1 position of sn-glycerol 3-phosphate to form 1-acyl-sn-glycerol 3-phosphate (lysophosphatidic acid or LPA). Third, the enzyme 1-acyl-sn-glycerol-3-phosphate acyltransferase converts LPA into phosphatidic acid (PA or 1,2-diacyl-sn-glycerol 3-phosphate) by esterifying an acyl-group to the sn-2 position of the glycerol backbone. PA is then transferred to the inner mitochondrial membrane to continue cardiolipin synthesis. Fourth, magnesium-dependent phosphatidate cytidylyltransferase catalyzes the conversion of PA into CDP-diacylglycerol. Fifth, CDP-diacylglycerol--glycerol-3-phosphate 3-phosphatidyltransferase synthesizes phosphatidylglycerophosphate (PGP). Sixth, phosphatidylglycerophosphatase and protein-tyrosine phosphatase dephosphorylates PGP to form phosphatidylglycerol (PG). Last, cardiolipin synthase catalyzes the synthesis of cardiolipin by transferring a phosphatidyl group from a second CDP-diacylglycerol to PG. It requires a divalent metal cation cofactor.